factor 430 biosynthesis in an organism or community that the file does not name
Subsystem of output_orthofinder_from_LF82 (PaulineGHG/aucomana), a genome-scale metabolic model of an organism or community that the file does not name. It holds 3 reactions and 2 genes.

- S-adenosyl-L-methionine + uroporphyrinogen-III => H+ + S-adenosyl-L-homocysteine + precorrin-1 in the cytosol. uroporphyrinogen-III C-methyltransferase, encoded by (SF3387) or (SF3875).
- S-adenosyl-L-methionine + precorrin-1 => S-adenosyl-L-homocysteine + precorrin-2 in the cytosol. uroporphyrinogen-III C-methyltransferase, encoded by SF3875.
- NAD+ + precorrin-2 => 2 H+ + sirohydrochlorin + NADH in the cytosol. Siroheme synthase, encoded by SF3387.

Genes: SF3387, SF3875